Citric Acid Cycle in Homo sapiens
Subsystem of enterocyte_VMH_v3 (Anna-cell/mimeco), a genome-scale metabolic model of Homo sapiens. It holds 12 reactions and 23 genes.
The model file names no subsystems; reactions are grouped by the subsystem or pathway that their identifiers have in BiGG, VMH, KEGG or MetaCyc, so a group may be only a fragment of its pathway.

- CoA + ATP(4-) + Citrate -> Acetyl-CoA + ADP + phosphate + Oxaloacetate in the cytosol. ATP-Citrate lyase (EC 2.3.3.8, 4.1.3.6), encoded by ACLY or ACLY.
- NAD+ + (S)-malate(2-) <-> H+ + NADH + Oxaloacetate in the cytosol. malate dehydrogenase (EC 1.1.1.299, 1.1.1.37), encoded by MDH1B or MDH1.
- Citrate <-> Isocitrate in the cytosol. aconitase (EC 4.2.1.3), encoded by IREB2 or ACO1.
- H2O + Fumarate <-> (S)-malate(2-) in the cytosol. fumarase (EC 4.2.1.2), encoded by FH.
- NAD+ + (S)-malate(2-) <-> NADH + H+ + Oxaloacetate in the mitochondrion. malate dehydrogenase, mitochondrial (EC 1.1.1.299, 1.1.1.37), encoded by MDH2.
- H2O + Oxaloacetate + Acetyl-CoA -> Citrate + CoA + H+ in the mitochondrion. citrate synthase (EC 2.3.3.1, 2.3.3.16, 2.3.3.3), encoded by CS or CS.
- Citrate <-> Isocitrate in the mitochondrion. Aconitate hydratase (EC 4.2.1.3), encoded by ACO2.
- Isocitrate + NAD+ -> 2-Oxoglutarate + CO2 + NADH in the mitochondrion. Isocitrate dehydrogenase (NAD+) (EC 1.1.1.286, 1.1.1.41), encoded by (IDH3G and IDH3B and IDH3A) or (IDH3B and IDH3G and IDH3A) or (IDH3B and IDH3G and IDH3A) or (IDH3B and IDH3G and IDH3A) or (IDH3G and IDH3A and IDH3B) or (IDH3G and IDH3A and IDH3B).
- 2-Oxoglutarate + CoA + NAD+ -> CO2 + NADH + Succinyl-CoA in the mitochondrion. 2-oxoglutarate dehydrogenase (EC 1.2.1.52, 1.2.4.2, 1.8.1.4), encoded by (OGDH and DLD and PDHX and DLST) or (OGDH and DLD and PDHX and DLST).
- CoA + GTP + Succinate <-> Succinyl-CoA + phosphate + GDP in the mitochondrion. Succinate--CoA ligase (GDP-forming) (EC 6.2.1.4), encoded by SUCLG1 and SUCLG2.
- CoA + ATP(4-) + Succinate <-> Succinyl-CoA + ADP + phosphate in the mitochondrion. Succinate--CoA ligase (ADP-forming) (EC 6.2.1.5), encoded by SUCLG1 and SUCLA2.
- FAD + Succinate <-> FADH2 + Fumarate in the mitochondrion. succinate dehydrogenase (EC 1.3.5.1), encoded by SDHA and SDHD and SDHC and SDHB.

Genes: ACLY, IREB2, ACO1, ACO2, OGDH, DLD, PDHX, DLST, CS, FH, IDH3G, IDH3B, IDH3A, MDH1B, MDH1, MDH2, SDHA, SDHD, SDHC, SDHB, SUCLG1, SUCLG2, SUCLA2